tRNA charging in an organism or community that the file does not name
Subsystem of iJSPpropionicus (SophiaSantos/DesignOptimizationMicrobialCommunities), a genome-scale metabolic model of an organism or community that the file does not name. It holds 20 reactions and 26 genes.
The model file names no subsystems; reactions are grouped by the subsystem or pathway that their identifiers have in BiGG, VMH, KEGG or MetaCyc, so a group may be only a fragment of its pathway.

1. Methionyl-tRNA synthetase (METTRS), EC 6.1.1.10
   ATP C10H12N5O13P3 + TRNA(Met) + met-L => AMP C10H12N5O7P + Diphosphate + L-Methionyl-tRNA (Met)  (cytosol)
   Genes: Ppro_1705

2. Methionyl-tRNA formyltransferase (FMETTRS), EC 2.1.2.9
   10-Formyltetrahydrofolate + L-Methionyl-tRNA (Met) => N-Formylmethionyl-tRNA + 5,6,7,8-Tetrahydrofolate  (cytosol)
   Genes: Ppro_0271 or Ppro_0673

3. Aspartyl-tRNA synthetase (ASPTRS), EC 6.1.1.12, 6.1.1.23
   asp-L + ATP C10H12N5O13P3 + TRNA(Asp) => AMP C10H12N5O7P + Diphosphate + L-Aspartyl-tRNA(Asp)  (cytosol)
   Genes: Ppro_2274

4. Glutaminyl-tRNA synthetase (GLNTRS), EC 6.1.1.18
   ATP C10H12N5O13P3 + gln-L + TRNA(Gln) => AMP C10H12N5O7P + Diphosphate + L-Glutaminyl-tRNA(Gln)  (cytosol)
   Genes: Ppro_1765

5. Cysteinyl-tRNA synthetase (CYSTRS), EC 6.1.1.15, 6.1.1.16
   cys-L + ATP C10H12N5O13P3 + TRNA(Cys) => AMP C10H12N5O7P + Diphosphate + L-Cysteinyl-tRNA(Cys)  (cytosol)
   Genes: Ppro_0249

6. Glycyl-tRNA synthetase (GLYTRS), EC 6.1.1.14
   TRNA(Gly) + ATP C10H12N5O13P3 + Glycine => AMP C10H12N5O7P + Diphosphate + Glycyl-tRNA(Gly)  (cytosol)
   Genes: Ppro_2920 and Ppro_2921

7. Tryptophanyl-tRNA synthetase (TRPTRS), EC 6.1.1.2
   trp-L + ATP C10H12N5O13P3 + TRNA(Trp) => AMP C10H12N5O7P + Diphosphate + L-Tryptophanyl-tRNA(Trp)  (cytosol)
   Genes: Ppro_0734 or Ppro_1729

8. Seryl-tRNA synthetase (SERTRS), EC 6.1.1.11
   ATP C10H12N5O13P3 + ser-L + TRNA(Ser) => AMP C10H12N5O7P + Diphosphate + L-Seryl-tRNA(Ser)  (cytosol)
   Genes: Ppro_0768

9. Prolyl-tRNA synthetase (PROTRS), EC 6.1.1.15
   pro-L + ATP C10H12N5O13P3 + TRNA(Pro) => AMP C10H12N5O7P + Diphosphate + L-Prolyl-tRNA(Pro)  (cytosol)
   Genes: Ppro_1792

10. Asparaginyl-tRNA synthetase (ASNTRS), EC 6.1.1.22
   asn-L + ATP C10H12N5O13P3 + TRNA Asn C10H17O10PR2 => AMP C10H12N5O7P + Diphosphate + L-Asparaginyl-tRNA(Asn)  (cytosol)
   Genes: Ppro_1747

11. Valyl-tRNA synthetase (VALTRS), EC 6.1.1.9
   TRNA(Val) + val-L + ATP C10H12N5O13P3 => AMP C10H12N5O7P + Diphosphate + L-Valyl-tRNA(Val)  (cytosol)
   Genes: Ppro_1628

12. Phenylalanyl-tRNA synthetase (PHETRS), EC 6.1.1.20
   ATP C10H12N5O13P3 + phe-L + TRNA(Phe) => AMP C10H12N5O7P + Diphosphate + L-Phenylalanyl-tRNA(Phe)  (cytosol)
   Genes: Ppro_2250 and Ppro_2251

13. Lysyl-tRNA synthetase (LYSTRS), EC 6.1.1.6
   ATP C10H12N5O13P3 + TRNA(Lys) + lys-L => AMP C10H12N5O7P + Diphosphate + L-Lysine-tRNA (Lys)  (cytosol)
   Genes: Ppro_1797 or Ppro_2879

14. Threonyl-tRNA synthetase (THRTRS), EC 6.1.1.3
   TRNA(Thr) + ATP C10H12N5O13P3 + thr-L => AMP C10H12N5O7P + Diphosphate + L-Threonyl-tRNA(Thr)  (cytosol)
   Genes: Ppro_2254

15. Alanyl-tRNA synthetase (ALATRS), EC 6.1.1.7
   ala-L + ATP C10H12N5O13P3 + TRNA(Ala) => AMP C10H12N5O7P + Diphosphate + L-Alanyl-tRNA(Ala)  (cytosol)
   Genes: Ppro_3029

16. Arginyl-tRNA synthetase (ARGTRS), EC 6.1.1.19
   arg-L + TRNA(Arg) + ATP C10H12N5O13P3 => AMP C10H12N5O7P + Diphosphate + L-Arginyl-tRNA(Arg)  (cytosol)
   Genes: Ppro_1126

17. Isoleucyl-tRNA synthetase (ILETRS), EC 6.1.1.5
   TRNA(Ile) + ATP C10H12N5O13P3 + ile-L => AMP C10H12N5O7P + Diphosphate + L-Isoleucyl-tRNA(Ile)  (cytosol)
   Genes: Ppro_3411

18. Tyrosyl-tRNA synthetase (TYRTRS), EC 6.1.1.1
   tyr-L + ATP C10H12N5O13P3 + TRNA(Tyr) => AMP C10H12N5O7P + Diphosphate + L-Tyrosyl-tRNA(Tyr)  (cytosol)
   Genes: Ppro_3159

19. Leucyl-tRNA synthetase (LEUTRS), EC 6.1.1.4
   TRNA(Leu) + ATP C10H12N5O13P3 + leu-L => AMP C10H12N5O7P + Diphosphate + L-Leucyl-tRNA(Leu)  (cytosol)
   Genes: Ppro_1771

20. Histidyl-tRNA synthetase (HISTRS), EC 6.1.1.21
   TRNA(His) + ATP C10H12N5O13P3 + his-L => AMP C10H12N5O7P + Diphosphate + L-Histidyl-tRNA(His)  (cytosol)
   Genes: Ppro_0680 or Ppro_1446

Genes: Ppro_1705, Ppro_2274, Ppro_1765, Ppro_0249, Ppro_2920, Ppro_2921, Ppro_0734, Ppro_1729, Ppro_0768, Ppro_1792, Ppro_1747, Ppro_1628, Ppro_2250, Ppro_2251, Ppro_1797, Ppro_2879, Ppro_2254, Ppro_3029, Ppro_1126, Ppro_3411, Ppro_3159, Ppro_1771, Ppro_0680, Ppro_1446, Ppro_0271, Ppro_0673